NT5002 (franciscozorrilla/melanie_screen_GEMs): 4 hydroxyphenylacetate catabolism
Organism: an organism or community that the file does not name
6 reactions and 3 genes.
The model file names no subsystems; reactions are grouped by the subsystem or pathway that their identifiers have in BiGG, VMH, KEGG or MetaCyc, so a group may be only a fragment of its pathway.

1. 4 hydroxyphenylacetate 3 monooxygenase FADH2, EC 1.14.14.9
   FADH2 + O2 + 4-Hydroxyphenylacetate => FAD + H2O + 3-4-Dihydroxyphenylacetate  (cytosol)
   Genes: NZ_CP072255_1_1616

2. 3 4 dihydroxyphenylacetate 2 3 dioxygenase, EC 1.13.11.15
   O2 + 3-4-Dihydroxyphenylacetate => H+ + 2-Hydroxy-5-carboxymethylmuconate-Semialdehyde  (cytosol)
   Genes: NZ_CP072255_1_433

3. 4 hydroxyphenylacetate 3 monooxygenase nadh, EC 1.14.14.9
   H+ + NADH + O2 + 4-Hydroxyphenylacetate => H2O + NAD+ + 3-4-Dihydroxyphenylacetate  (cytosol)
   Genes: NZ_CP072255_1_1616

4. 5 carboxy 2 oxohept 3 enedioate decarboxylation
   H+ + 5-Carboxy-2-oxohept-3-enedioate => CO2 + 2-Hydroxyhepta-2-4-dienedioate  (cytosol)
   Genes: NZ_CP072255_1_2890

5. 2hh24dd hydratase
   H2O + 2-Hydroxyhepta-2-4-dienedioate => 4-Hydroxy-2-ketopimelate  (cytosol)

6. 4h2kpi Lyase, EC 4.1.2.52
   4-Hydroxy-2-ketopimelate => Pyruvate + Succinic semialdehyde  (cytosol)

Genes: NZ_CP072255_1_1616, NZ_CP072255_1_433, NZ_CP072255_1_2890